One subsystem of Path2Models BMID000000141945, a genome-scale metabolic model of Waddlia chondrophila (strain ATCC VR-1470 / WSU 86-1044): 21 reactions and 13 genes.
The model assigns no subsystems; reactions are grouped by the KEGG pathway of their KEGG reaction, so a group may be only a fragment of its pathway. Arrows are two-way because the pipeline did not curate directions.

reaction | equation | compartment | EC | gene rule | PMID
5,10-Methylenetetrahydrofolate:glycine hydroxymethyltransferase | (6R)-5,10-methylenetetrahydrofolate + H2O + glycine <=> L-serine + (6S)-5,6,7,8-tetrahydrofolate | intracellular | 2.1.2.1 | wcw_1457 or wcw_0263 or MetaCyc_GHGA_1457_MONOMER | -
10-Formyltetrahydrofolate:5'-phosphoribosyl-5-amino-4-imidazolecarboxamide formyltransferase | 10-formyltetrahydrofolate(2-) + 5-amino-1-(5-phospho-D-ribosyl)imidazole-4-carboxamide(2-) <=> 5-formamido-1-(5-phospho-D-ribosyl)imidazole-4-carboxamide(2-) + (6S)-5,6,7,8-tetrahydrofolate | intracellular | 2.1.2.3 | wcw_1655 or MetaCyc_GHGA_1655_MONOMER | -
S-aminomethyldihydrolipoylprotein:(6S)-tetrahydrofolate aminomethyltransferase (ammonia-forming) | NH4(+) + dihydrolipoylprotein + (6R)-5,10-methylenetetrahydrofolate <=> (6S)-5,6,7,8-tetrahydrofolate + S(8)-aminomethyldihydrolipoylprotein | intracellular | 2.1.2.10 | wcw_0263 or wcw_1457 | -
10-Formyltetrahydrofolate:L-methionyl-tRNA N-formyltransferase | (6S)-5,6,7,8-tetrahydrofolate + N-formylmethionyl-tRNA(fMet) <=> 10-formyltetrahydrofolate(2-) + Met-tRNA(Met) | intracellular | 2.1.2.9 | wcw_1507 | -
5,10-Methenyltetrahydrofolate 5-hydrolase (decyclizing) | H2O + (6R)-5,10-methenyltetrahydrofolate <=> H(+) + 10-formyltetrahydrofolate(2-) | intracellular | 3.5.4.9, 6.3.4.3 | wcw_1173 or MetaCyc_GHGA_1173_MONOMER | -
Formate:tetrahydrofolate ligase (ADP-forming) | ATP + formate + (6S)-5,6,7,8-tetrahydrofolate <=> 10-formyltetrahydrofolate(2-) + ADP + phosphate | intracellular | 3.5.4.9, 6.3.4.3 | wcw_1655 or MetaCyc_GHGA_1173_MONOMER | -
10-Formyltetrahydrofolate:5'-phosphoribosylglycinamide formyltransferase | H(+) + N(2)-formyl-N(1)-(5-phospho-D-ribosyl)glycinamide(2-) + (6S)-5,6,7,8-tetrahydrofolate <=> 10-formyltetrahydrofolate(2-) + N(1)-(5-phospho-D-ribosyl)glycinamide(1-) | intracellular | 2.1.2.2 | wcw_1655 | -
10-Formyltetrahydrofolate amidohydrolase | H2O + 10-formyltetrahydrofolate(2-) <=> H(+) + formate + (6S)-5,6,7,8-tetrahydrofolate | intracellular | 3.5.1.10 | - | -
5-Formiminotetrahydrofolate:L-glutamate N-formiminotransferase | L-glutamate + 5-formimidoyltetrahydrofolate(2-) <=> N-formimidoyl-L-glutamate(1-) + (6S)-5,6,7,8-tetrahydrofolate | intracellular | 2.1.2.5, 4.3.1.4 | wcw_1056 | -
5-Methyltetrahydrofolate:L-homocysteine S-methyltransferase | L-methionine zwitterion + (6S)-5,6,7,8-tetrahydrofolate <=> homocysteine zwitterion + 5-methyltetrahydrofolate(2-) | intracellular | 2.1.1.13, 2.1.1.14 | wcw_1737 or wcw_1738 | -
Trimethylsulfonium:tetrahydrofolate N-methyltransferase | H(+) + 5-methyltetrahydrofolate(2-) + dimethyl sulfide <=> trimethylsulfonium + (6S)-5,6,7,8-tetrahydrofolate | intracellular | 2.1.1.19 | - | -
5,10-Methylenetetrahydrofolate:D-alanine 2-hydroxymethyltransferase | D-alanine zwitterion + (6R)-5,10-methylenetetrahydrofolate + H2O <=> 2-methylserine zwitterion + (6S)-5,6,7,8-tetrahydrofolate | intracellular | 2.1.2.7 | wcw_0263 or wcw_1457 | -
5,10-methylenetetrahydrofolate,NADPH:dUMP C-methyltransferase | H(+) + (6R)-5,10-methylenetetrahydrofolate + dUMP + NADPH <=> dTMP + NADP(+) + (6S)-5,6,7,8-tetrahydrofolate | intracellular | 2.1.1.148 | MetaCyc_GHGA_188_MONOMER | -
5,10-Methylenetetrahydrofolate:dUMP C-methyltransferase | (6R)-5,10-methylenetetrahydrofolate + dUMP <=> dTMP + dihydrofolate(2-) | intracellular | 2.1.1.45 | - | -
5,6,7,8-tetrahydrofolate:NADP+ oxidoreductase | H(+) + dihydrofolate(2-) + NADPH <=> NADP(+) + (6S)-5,6,7,8-tetrahydrofolate | intracellular | 1.5.1.3 | - | -
5,10-methylenetetrahydrofolate:NADP+ oxidoreductase | (6R)-5,10-methylenetetrahydrofolate + NADP(+) <=> (6R)-5,10-methenyltetrahydrofolate + NADPH | intracellular | 1.5.1.5 | wcw_1173 or MetaCyc_GHGA_1173_MONOMER | -
5-Formyltetrahydrofolate cyclo-ligase (ADP-forming) | H(+) + ATP + 5-Formyltetrahydrofolate <=> H(+) + (6R)-5,10-methenyltetrahydrofolate + ADP + phosphate | intracellular | 6.3.3.2 | wcw_1977 | -
S-Aminomethyldihydrolipoylprotein:(6S)-tetrahydrofolate aminomethyltransferase (ammonia-forming) | H2O + (6R)-5,10-methenyltetrahydrofolate <=> H(+) + 5-Formyltetrahydrofolate | intracellular | 2.1.2.10 | wcw_0263 | -
5,10-methylenetetrahydrofolate:NAD+ oxidoreductase | (6R)-5,10-methylenetetrahydrofolate + NAD(+) <=> NADH(2-) + (6R)-5,10-methenyltetrahydrofolate | intracellular | 1.5.1.15, 1.5.1.5 | wcw_1173 or MetaCyc_GHGA_1173_MONOMER | -
5-methyltetrahydrofolate:NAD+ oxidoreductase | H(+) + NADH(2-) + (6R)-5,10-methylenetetrahydrofolate <=> 5-methyltetrahydrofolate(2-) + NAD(+) | intracellular | 1.5.1.20 | - | -
5-methyltetrahydrofolate:ferredoxin oxidoreductase | 2 H(+) + 2 reduced ferredoxin + (6R)-5,10-methylenetetrahydrofolate <=> 2 oxidized ferredoxin + 5-methyltetrahydrofolate(2-) | intracellular | 1.5.7.1 | - | -

Genes: wcw_1655, MetaCyc_GHGA_1655_MONOMER, wcw_1457, wcw_0263, MetaCyc_GHGA_1457_MONOMER, wcw_1173, MetaCyc_GHGA_1173_MONOMER, wcw_1977, wcw_1507, wcw_1056, wcw_1737, wcw_1738, MetaCyc_GHGA_188_MONOMER

Subsystem: One carbon pool by folate